Lactobacillus rhamnosus strain Lrh4 (Tjmoutinho/Lactobacillus): Drug metabolism - cytochrome P450
Organism: Lacticaseibacillus rhamnosus
3 reactions and 2 genes.
The model file names no subsystems; reactions are grouped by the subsystem or pathway that their identifiers have in BiGG, VMH, KEGG or MetaCyc, so a group may be only a fragment of its pathway.

- NAD + 4-Hydroxy-5-phenyltetrahydro-1,3-oxazin-2-one <=> NADH + H+ + 5-Phenyl-1,3-oxazinane-2,4-dione in the cytosol. 4-hydroxy-5-phenyltetrahydro-1,3-oxazin-2-one:NAD+ oxidoreductase (EC 1.1.1.1), encoded by 47715_._155_._peg_._1388 or 47715_._155_._peg_._1765.
- NADH + H+ + Aldophosphamide <=> NAD + Alcophosphamide in the cytosol. alcophosphamide:NAD+ oxidoreductase (EC 1.1.1.1), encoded by 47715_._155_._peg_._1388 or 47715_._155_._peg_._1765.
- NAD + 2-Phenyl-1,3-propanediol monocarbamate <=> NADH + H+ + 3-Carbamoyl-2-phenylpropionaldehyde in the cytosol. 2-phenyl-1,3-propanediol monocarbamate:NAD+ oxidoreductase (EC 1.1.1.1), encoded by 47715_._155_._peg_._1388 or 47715_._155_._peg_._1765.